Glycerolipid metabolism in Halalkalicoccus jeotgali (strain DSM 18796 / CECT 7217 / JCM 14584 / KCTC 4019 / B3)
Subsystem of Path2Models BMID000000141027, a genome-scale metabolic model of Halalkalicoccus jeotgali (strain DSM 18796 / CECT 7217 / JCM 14584 / KCTC 4019 / B3). It holds 6 reactions and 6 genes.
The model assigns no subsystems; reactions are grouped by the KEGG pathway of their KEGG reaction, so a group may be only a fragment of its pathway. Arrows are two-way because the pipeline did not curate directions.

1. ATP:glycerone phosphotransferase, EC 2.7.1.29
   H(+) + ADP + glycerone phosphate <-> ATP + glycerone  (intracellular)
   Genes: dhaK or dhaL

2. glycerol:NAD+ 2-oxidoreductase, EC 1.1.1.1, 1.1.1.14, 1.1.1.287, 1.1.1.6, 1.1.99.22
   H(+) + NADH(2-) + glycerone <-> NAD(+) + alditol  (intracellular)
   Genes: HACJB3_RS10185

3. ATP:glycerol 3-phosphotransferase, EC 2.7.1.30
   H(+) + sn-glycerol 3-phosphate(2-) + ADP <-> ATP + alditol  (intracellular)
   Genes: glpK

4. glycerol:NADP+ 2-oxidoreductase (glycerone-forming), EC 1.1.1.-, 1.1.1.156
   H(+) + glycerone + NADPH <-> NADP(+) + alditol  (intracellular)
   Genes: HACJB3_RS10185

5. sn-glycerol-3-phosphate phosphohydrolase, EC 3.1.3.21
   H2O + sn-glycerol 3-phosphate(2-) <-> alditol + phosphate  (intracellular)
   Genes: glpK

6. D-Glyceraldehyde:NAD+ oxidoreductase, EC 1.2.1.3
   H2O + D-glyceraldehyde + NAD(+) <-> 2 H(+) + NADH(2-) + D-glycerate  (intracellular)
   Genes: HACJB3_RS10245 or HACJB3_RS11020

Genes: dhaK, dhaL, glpK, HACJB3_RS10185, HACJB3_RS10245, HACJB3_RS11020